A KEGG organism pathway
Organism: Pseudomonas putida W619 (Prokaryotes > Bacteria > other Gammaproteobacteria > Pseudomonas)
Derived from the reference map by orthology, which does not show that the pathway is active here.

Reactions:
- D-Glucose 1-phosphate => dTDP-glucose. dTTP + D-Glucose 1-phosphate <=> Diphosphate + dTDP-glucose (R02328, EC 2.7.7.24). Catalysed by glucose-1-phosphate thymidylyltransferase: PputW619_1395.
- dTDP-glucose => dTDP-4-oxo-6-deoxy-D-glucose. dTDP-glucose <=> dTDP-4-oxo-6-deoxy-D-glucose + H2O (R06513, EC 4.2.1.46). Catalysed by dTDP-glucose 4,6-dehydratase: PputW619_1397.

This pathway is Acarbose and validamycin biosynthesis - Pseudomonas putida W619.
KEGG pathway ppw00525
Class: Metabolism > Biosynthesis of other secondary metabolites
